One subsystem of P3_B4 (Mvgnu/glyclact), a genome-scale metabolic model of an organism or community that the file does not name: 9 reactions and 16 genes.
The model file names no subsystems; reactions are grouped by the subsystem or pathway that their identifiers have in BiGG, VMH, KEGG or MetaCyc, so a group may be only a fragment of its pathway.

1. Alanine racemase, EC 5.1.1.1
   L-Alanine <=> D-Alanine  (cytosol)
   Genes: IMMFLOJA_02499 or IMMFLOJA_04256 or IMMFLOJA_04611 or IMMFLOJA_05794

2. L-alanine transaminase, EC 2.6.1.2
   2-Oxoglutarate + L-Alanine <=> L-Glutamate + Pyruvate  (cytosol)
   Genes: IMMFLOJA_05747

3. Aspartate transaminase, EC 2.6.1.1
   2-Oxoglutarate + L-Aspartate <=> L-Glutamate + Oxaloacetate  (cytosol)
   Genes: IMMFLOJA_00337

4. Aspartate racemase, EC 5.1.1.13
   D-Aspartate <=> L-Aspartate  (cytosol)
   Genes: IMMFLOJA_02166

5. Asparagine synthase (glutamine-hydrolysing), EC 6.3.5.4
   L-Aspartate + ATP + L-Glutamine + H2O => AMP + L-Asparagine + L-Glutamate + H+ + Diphosphate  (cytosol)
   Genes: IMMFLOJA_02194 or IMMFLOJA_02771 or IMMFLOJA_03548

6. L-asparaginase, EC 3.5.1.1, 3.5.1.38, 3.5.5.4
   L-Asparagine + H2O => L-Aspartate + Ammonium  (cytosol)
   Genes: IMMFLOJA_00286 or IMMFLOJA_00771

7. Asparagine synthetase, EC 6.3.1.1, 6.3.5.4
   L-Aspartate + ATP + Ammonium => AMP + L-Asparagine + H+ + Diphosphate  (cytosol)
   Genes: IMMFLOJA_00607

8. L-aspartate oxidase, EC 1.4.3.16, 1.4.3.2
   L-Aspartate + H2O + O2 => Hydrogen peroxide + Ammonium + Oxaloacetate  (cytosol)
   Genes: IMMFLOJA_01763 or IMMFLOJA_04559

9. L-aspartase, EC 4.3.1.1
   L-Aspartate => Fumarate + Ammonium  (cytosol)
   Genes: IMMFLOJA_00770

Subsystem: Alanine and Aspartate Metabolism